Escherichia_coli_str__K-12_substr__MG1655_SEED_model (Waschina/gapseqEval): genome-scale metabolic model of Escherichia coli
File GCF_000005845_2.sbml in the GitHub repository Waschina/gapseqEval.

The model has 1639 reactions, 1698 metabolites and 943 genes. Metabolites by compartment: cytosol_0 1456, extracellular_0 242.
The model file names no subsystems; reactions are grouped by the subsystem or pathway that their identifiers have in BiGG, VMH, KEGG or MetaCyc, so a group may be only a fragment of its pathway.

Subsystems (reactions, genes):
- Reactions with no subsystem: 406, 273
- Transport: 136, 179
- Exchange and demand reactions: 125, 0
- Purine metabolism: 71, 52
- Pyrimidine metabolism: 63, 39
- Arginine and proline metabolism: 29, 38
- Glycine, serine and threonine metabolism: 27, 41
- Glycolysis / Gluconeogenesis: 23, 40
- Porphyrin and chlorophyll metabolism: 23, 17
- Fatty acid biosynthesis: 22, 9
- Alanine, aspartate and glutamate metabolism: 20, 22
- Amino sugar and nucleotide sugar metabolism: 20, 19
- Cysteine and methionine metabolism: 19, 18
- Phenylalanine, tyrosine and tryptophan biosynthesis: 19, 23
- Fatty acid elongation: 18, 6
- Pentose and glucuronate interconversions: 18, 21
- Lipopolysaccharide biosynthesis: 18, 15
- Pyruvate metabolism: 16, 24
- Glyoxylate and dicarboxylate metabolism: 16, 25
- Pentose phosphate pathway: 16, 21
- Folate biosynthesis: 15, 13
- Fructose and mannose metabolism: 15, 16
- Starch and sucrose metabolism: 15, 16
- Propanoate metabolism: 15, 20
- Nicotinate and nicotinamide metabolism: 15, 15
- Ubiquinone and other terpenoid-quinone biosynthesis: 15, 14
- Phenylalanine metabolism: 14, 18
- Histidine metabolism: 14, 11
- Galactose metabolism: 14, 13
- Pantothenate and CoA biosynthesis: 13, 10
- Terpenoid backbone biosynthesis: 13, 9
- Vitamin B6 metabolism: 12, 14
- Citrate cycle (TCA cycle): 11, 15
- Lysine degradation: 10, 9
- Glycerophospholipid metabolism: 10, 12
- Biosynthesis of unsaturated fatty acids: 10, 2
- One carbon pool by folate: 10, 7
- Glutathione metabolism: 9, 14
- Riboflavin metabolism: 9, 7
- beta-Alanine metabolism: 9, 12
- Valine, leucine and isoleucine degradation: 9, 8
- Tryptophan metabolism: 8, 6
- Primary bile acid biosynthesis: 8, 7
- Thiamine metabolism: 8, 7
- Valine, leucine and isoleucine biosynthesis: 8, 6
- Lysine biosynthesis: 8, 5
- Inositol phosphate metabolism: 8, 5
- Peptidoglycan biosynthesis: 7, 5
- Nitrogen metabolism: 7, 6
- Ascorbate and aldarate metabolism: 7, 7
- Naphthalene degradation: 7, 6
- Streptomycin biosynthesis: 6, 9
- Taurine and hypotaurine metabolism: 6, 8
- Anthocyanin biosynthesis: 6, 1
- Retinol metabolism: 6, 7
- Methane metabolism: 5, 10
- Fatty Acid Degradation: 5, 11
- Geraniol degradation: 5, 4
- Sphingolipid metabolism: 4, 3
- Phenylpropanoid biosynthesis: 4, 1
- Carbon fixation in photosynthetic organisms: 4, 6
- D-Glutamine and D-glutamate metabolism: 4, 3
- Isoquinoline alkaloid biosynthesis: 4, 2
- Tyrosine metabolism: 4, 7
- Limonene and pinene degradation: 3, 3
- alpha-Linolenic acid metabolism: 3, 2
- Glycerolipid metabolism: 3, 7
- Cyanoamino acid metabolism: 3, 4
- Aminobenzoate degradation: 3, 4
- Ether lipid metabolism: 3, 2
- Sulfur metabolism: 3, 4
- L-idonate degradation: 3, 2
- superpathway of chorismate metabolism: 3, 3
- Polycyclic aromatic hydrocarbon degradation: 3, 2
- Chloroalkane and chloroalkene degradation: 3, 6
- Drug metabolism - cytochrome P450: 3, 5
- Biotin metabolism: 3, 3
- Drug metabolism - other enzymes: 3, 3
- Biosynthesis of siderophore group nonribosomal peptides: 2, 2
- glycerol-3-phosphate to cytochrome bo oxidase electron transfer: 2, 3
- Carbon fixation pathways in prokaryotes: 2, 8
- Steroid biosynthesis: 2, 1
- Arachidonic acid metabolism: 2, 1
- D-Arginine and D-ornithine metabolism: 2, 2
- Butanoate metabolism: 2, 2
- Lipid A-core biosynthesis (E. coli K-12): 2, 1
- sophoraflavanone G biosynthesis: 2, 2
- Selenocompound metabolism: 2, 2
- adenosylcobalamin biosynthesis II (aerobic): 2, 1
- D-Alanine metabolism: 2, 2
- aerobic respiration I (cytochrome c): 2, 8
- Carotenoid biosynthesis: 2, 2
- L-carnitine degradation I: 2, 2
- Glycosphingolipid biosynthesis - ganglio series: 2, 2
- Zeatin biosynthesis: 2, 1
- long-chain fatty acid activation: 2, 1
- methylglyoxal degradation VI: 1, 1
- S-adenosyl-L-methionine cycle I: 1, 1
- superpathway of purines degradation in plants: 1, 1
- homospermidine biosynthesis: 1, 1
- superpathway of (Kdo)2-lipid A biosynthesis: 1, 1
- (aminomethyl)phosphonate degradation: 1, 1
- kievitone detoxification: 1, 2
- Tropane, piperidine and pyridine alkaloid biosynthesis: 1, 1
- Phosphonate and phosphinate metabolism: 1, 1
- anaerobic aromatic compound degradation (Thauera aromatica): 1, 2
- 2-deoxy-D-glucose 6-phosphate degradation: 1, 1
- spermine and spermidine degradation I: 1, 1
- pyruvate fermentation to opines: 1, 1
- 2-O-alpha-mannosyl-D-glycerate degradation: 1, 1
- Flavonoid biosynthesis: 1, 1
- fructan biosynthesis: 1, 1
- glycerol degradation I: 1, 1
- Xylene degradation: 1, 1
- citrate lyase activation: 1, 1
- superpathway of phospholipid biosynthesis I (bacteria): 1, 1
- Clavulanic acid biosynthesis: 1, 1
- Lipoic acid metabolism: 1, 1
- Indole alkaloid biosynthesis: 1, 1
- superoxide radicals degradation: 1, 3
- TCA cycle VII (acetate-producers): 1, 1
- glucose and glucose-1-phosphate degradation: 1, 1
- Flavone and flavonol biosynthesis: 1, 1
- rubber biosynthesis: 1, 1
- galactitol degradation: 1, 1
- glycerol degradation V: 1, 3
- formaldehyde oxidation II (glutathione-dependent): 1, 1
- aromatic biogenic amine degradation (bacteria): 1, 1
- heterolactic fermentation: 1, 1
- superpathway of phospholipid biosynthesis II (plants): 1, 1
- ATP biosynthesis: 1, 6
- Caprolactam degradation: 1, 1
- superpathway of methylglyoxal degradation: 1, 2
- L-methionine degradation II: 1, 1
- lactose degradation II: 1, 1
- Toluene degradation: 1, 2
- ophiobolin F biosynthesis: 1, 1
- Benzoate degradation: 1, 2
- Metabolism of xenobiotics by cytochrome P450: 1, 5
- L-methionine salvage from L-homocysteine: 1, 1
- vicianin bioactivation: 1, 2
- L-lysine biosynthesis V: 1, 1
- Sesquiterpenoid and triterpenoid biosynthesis: 1, 1
- cinnamate esters biosynthesis: 1, 1
- Atrazine degradation: 1, 1
- superpathway of cytosolic glycolysis (plants), pyruvate dehydrogenase and TCA cycle: 1, 3
- Styrene degradation: 1, 2
- trehalose biosynthesis I: 1, 1
- sedoheptulose bisphosphate bypass: 1, 1
- C5-Branched dibasic acid metabolism: 1, 1
- L-cysteine degradation III: 1, 1
- pentose phosphate pathway (oxidative branch) I: 1, 1
- Monoterpenoid biosynthesis: 1, 1
- beta-alanine biosynthesis II: 1, 1
- 2'-deoxymugineic acid phytosiderophore biosynthesis: 1, 1
- L-leucine degradation I: 1, 0

Biomass reaction GramNegativeBiomass auto biomass: 0.0908319 UTP + 0.010648 Anteisoheptadecanoylcardiolipin (B. subtilis) + 0.00309647 Cu2+ + 0.00309647 10-Formyltetrahydrofolate + 0.0472019 L-Tryptophan + 0.120677 L-Tyrosine + 0.00309647 Fe2+ + 0.219088 L-Glutamate + 0.00309647 Pyridoxal phosphate + 0.010648 Phosphatidylglycerol dioctadecanoyl + 0.00309647 Ca2+ + 0.0250106 core oligosaccharide lipid A + 0.0841036 CTP + 0.0157673 TTP + 0.00309647 FAD + 0.00309647 Cl- + DNA replication + 0.179456 L-Serine + 0.00309647 TPP + 0.0250106 Peptidoglycan polymer (n subunits) + 0.010648 Diisoheptadecanoylphosphatidylethanolamine + 0.200831 L-Aspartate + 0.135407 GTP + 0.00309647 ACP + RNA transcription + 0.00309647 Siroheme + 35.5403 H2O + 0.00309647 NADP + 0.00309647 Menaquinone 8 + 0.375389 L-Leucine + 0.00309647 Tetrahydrofolate + 0.50987 Glycine + 0.00309647 Heme + 0.154519 L-Phenylalanine + 0.00309647 Sulfate + 0.0250106 Bactoprenyl diphosphate + 0.427934 L-Alanine + 0.010648 Dianteisoheptadecanoylphosphatidylethanolamine + 0.010648 Isoheptadecanoylcardiolipin (B. subtilis) + 40.1102 ATP + 0.127801 L-Methionine + 0.00309647 NAD + 0.352233 L-Valine + 0.00309647 CoA + 0.00309647 Ubiquinone-8 + 0.00309647 GSH + 0.00309647 Mn2+ + Protein biosynthesis + 0.241799 L-Isoleucine + 0.010648 Stearoylcardiolipin (B. subtilis) + 0.00309647 Riboflavin + 0.00309647 fe3 + 0.00309647 Zn2+ + 0.00309647 S-Adenosyl-L-methionine + 0.184355 L-Proline + 0.246697 L-Arginine + 0.00309647 Calomide + 0.00309647 5-Methyltetrahydrofolate + 0.00309647 2-Demethylmenaquinone 8 + 0.200831 L-Asparagine + 0.010648 Dianteisoheptadecanoylphosphatidylglycerol + 0.211073 L-Threonine + 0.00309647 K+ + 0.00309647 Co2+ + 0.00309647 Mg + 0.0761465 L-Cysteine + 0.010648 Diisoheptadecanoylphosphatidylglycerol + 0.00309647 Spermidine + 0.0792636 L-Histidine + 0.0162738 dCTP + 0.285438 L-Lysine + 0.0162738 dGTP + 0.00309647 Putrescine + 0.219088 L-Glutamine + 0.010648 phosphatidylethanolamine dioctadecanoyl + 0.0157673 dATP => 0.00309647 Dimethylbenzimidazole + 0.00309647 Cobinamide + 0.4846 PPi + 0.0250106 Peptidoglycan polymer (n-1 subunits) + 40 ADP + 0.00309647 apo-ACP + 39.9969 Phosphate + Biomass + 40 H+